One subsystem of lane121s003958_shovill (franciscozorrilla/soil_auxo), a genome-scale metabolic model of an organism or community that the file does not name: 20 reactions and 27 genes.
The model file names no subsystems; reactions are grouped by the subsystem or pathway that their identifiers have in BiGG, VMH, KEGG or MetaCyc, so a group may be only a fragment of its pathway.

1. 3-deoxy-D-arabino-heptulosonate 7-phosphate synthetase, EC 2.5.1.54
   D-Erythrose 4-phosphate + H2O + Phosphoenolpyruvate → 2-Dehydro-3-deoxy-D-arabino-heptonate 7-phosphate + Phosphate  (cytosol)
   Genes: contig00003_353 or contig00028_33

2. 3-dehydroquinate synthase, EC 4.2.3.4
   2-Dehydro-3-deoxy-D-arabino-heptonate 7-phosphate → 3-Dehydroquinate + Phosphate  (cytosol)
   Genes: contig00002_375

3. 3-dehydroquinate dehydratase, irreversible, EC 4.2.1.10
   3-Dehydroquinate → 3-Dehydroshikimate + H2O  (cytosol)
   Genes: contig00010_113

4. Shikimate dehydrogenase, EC 1.1.1.25, 1.1.1.282
   3-Dehydroshikimate + H+ + NADPH ⇌ NADP+ + Shikimate  (cytosol)
   Genes: contig00010_109 or contig00015_91

5. Shikimate kinase, EC 2.7.1.71
   ATP + Shikimate → ADP + H+ + Shikimate 5-phosphate  (cytosol)
   Genes: contig00010_114

6. 3-phosphoshikimate 1-carboxyvinyltransferase, EC 2.5.1.19
   Phosphoenolpyruvate + Shikimate 5-phosphate ⇌ 5-O-(1-Carboxyvinyl)-3-phosphoshikimate + Phosphate  (cytosol)
   Genes: contig00002_162

7. Chorismate synthase, EC 4.2.3.5
   5-O-(1-Carboxyvinyl)-3-phosphoshikimate → Chorismate + Phosphate  (cytosol)
   Genes: contig00002_374

8. Anthranilate synthase, EC 4.1.3.27
   Chorismate + L-Glutamine → Anthranilate + L-Glutamate + H+ + Pyruvate  (cytosol)
   Genes: contig00002_147 or contig00002_377 or contig00019_56 or (contig00002_377 and contig00019_56)

9. Anthranilate phosphoribosyltransferase, EC 2.4.2.18
   Anthranilate + 5-Phospho-alpha-D-ribose 1-diphosphate → Diphosphate + N-(5-Phospho-D-ribosyl)anthranilate  (cytosol)
   Genes: contig00002_147 or contig00002_378

10. Phosphoribosylanthranilate isomerase (irreversible), EC 5.3.1.24
   N-(5-Phospho-D-ribosyl)anthranilate → 1-(2-Carboxyphenylamino)-1-deoxy-D-ribulose 5-phosphate  (cytosol)
   Genes: contig00002_380

11. Indole-3-glycerol-phosphate synthase, EC 4.1.1.48
   1-(2-Carboxyphenylamino)-1-deoxy-D-ribulose 5-phosphate + H+ → C'-(3-Indolyl)-glycerol 3-phosphate + CO2 + H2O  (cytosol)
   Genes: contig00002_379

12. Tryptophan synthase (indoleglycerol phosphate), EC 4.2.1.20
   C'-(3-Indolyl)-glycerol 3-phosphate + L-Serine → Glyceraldehyde 3-phosphate + H2O + L-Tryptophan  (cytosol)
   Genes: contig00002_381 or (contig00002_381 and contig00002_382)

13. Tryptophan synthase (indoleglycerol phosphate), EC 4.1.2.8, 4.2.1.20
   C'-(3-Indolyl)-glycerol 3-phosphate → Glyceraldehyde 3-phosphate + Indole  (cytosol)
   Genes: contig00002_382

14. Tryptophan synthase (indole), EC 4.2.1.122, 4.2.1.20
   Indole + L-Serine → H2O + L-Tryptophan  (cytosol)
   Genes: contig00002_381

15. Phenylalanine transaminase, EC 2.6.1.1, 2.6.1.5, 2.6.1.57, 2.6.1.9
   2-Oxoglutarate + L-Phenylalanine ⇌ L-Glutamate + Phenylpyruvate  (cytosol)
   Genes: contig00002_383 or contig00003_95 or contig00012_157 or contig00015_16 or contig00024_13 or contig00028_25

16. Tyrosine transaminase, EC 2.6.1.1, 2.6.1.5, 2.6.1.57, 2.6.1.9
   2-Oxoglutarate + L-Tyrosine ⇌ 3-(4-Hydroxyphenyl)pyruvate + L-Glutamate  (cytosol)
   Genes: contig00002_383 or contig00003_95 or contig00012_157 or contig00024_13

17. Tyrosine transaminase  irreversible, EC 2.6.1.1, 2.6.1.5, 2.6.1.57, 2.6.1.9
   3-(4-Hydroxyphenyl)pyruvate + L-Glutamate → 2-Oxoglutarate + L-Tyrosine  (cytosol)
   Genes: contig00015_16 or contig00028_25

18. Chorismate mutase, EC 5.4.99.5
   Chorismate → Prephenate  (cytosol)
   Genes: contig00002_376 or contig00003_353 or contig00004_6 or contig00028_33

19. Prephenate dehydrogenase, EC 1.3.1.12
   NAD+ + Prephenate → 3-(4-Hydroxyphenyl)pyruvate + CO2 + NADH  (cytosol)
   Genes: contig00002_384

20. Prephenate dehydratase, EC 4.2.1.51, 4.2.1.91
   H+ + Prephenate → CO2 + H2O + Phenylpyruvate  (cytosol)
   Genes: contig00004_3

Subsystem: Tyrosine, Tryptophan, and Phenylalanine Metabolism